# Pentose phosphate pathway - Francisella tularensis subsp. tularensis SCHU S4 NR-28534
KEGG pathway ftq00030
Organism: Francisella tularensis subsp. tularensis SCHU S4 NR-28534 (Prokaryotes > Bacteria > other Gammaproteobacteria > Francisella)
Genes are placed on KEGG's reference pathway by orthology. The organism may not use every step.
Class: Metabolism > Carbohydrate metabolism

The pentose phosphate pathway is a process of glucose turnover that produces NADPH as reducing equivalents and pentoses as essential parts of nucleotides. There are two different phases in the pathway. One is irreversible oxidative phase in which glucose-6P is converted to ribulose-5P by oxidative decarboxylation, and NADPH is generated. The other is reversible non-oxidative phase in which phosphorylated sugars are interconverted to generate xylulose-5P, ribulose-5P, and ribose-5P. Phosphoribosyl pyrophosphate (PRPP) formed from ribose-5P is an activated compound used in the biosynthesis of histidine and purine/pyrimidine nucleotides. This pathway map also shows the Entner-Doudoroff pathway where 6-P-gluconate is dehydrated and then cleaved into pyruvate and glyceraldehyde-3P.

Pentose phosphate pathway, non-oxidative phase, fructose-6P => ribose-5P (module M00007, complete in this genome)
(1) D-Fructose 6-phosphate + D-Glyceraldehyde 3-phosphate <=> D-Erythrose 4-phosphate + D-Xylulose 5-phosphate (R01067, EC 2.2.1.1). Catalysed by transketolase: tkt (RO31_1602).
(2) D-Erythrose 4-phosphate + D-Fructose 6-phosphate <=> Sedoheptulose 7-phosphate + D-Glyceraldehyde 3-phosphate. Sedoheptulose 7-phosphate + D-Glyceraldehyde 3-phosphate <=> D-Erythrose 4-phosphate + D-Fructose 6-phosphate (R08575, EC 2.2.1.2). Catalysed by transaldolase: tal (RO31_1267).
(3) Sedoheptulose 7-phosphate + D-Glyceraldehyde 3-phosphate <=> D-Ribose 5-phosphate + D-Xylulose 5-phosphate (R01641, EC 2.2.1.1). Catalysed by transketolase: tkt.
(4) D-Xylulose 5-phosphate <=> D-Ribulose 5-phosphate. D-Ribulose 5-phosphate <=> D-Xylulose 5-phosphate (R01529, EC 5.1.3.1). Catalysed by ribulose-phosphate 3-epimerase: rpe (RO31_0906).
(5) D-Ribulose 5-phosphate <=> D-Ribose 5-phosphate. D-Ribose 5-phosphate <=> D-Ribulose 5-phosphate (R01056, EC 5.3.1.6). Catalysed by ribose 5-phosphate isomerase A: rpiA (RO31_1410).

Pentose phosphate pathway (Pentose phosphate cycle) (module M00004, partly present)
(1) beta-D-Glucose 6-phosphate => D-Glucono-1,5-lactone 6-phosphate. Reaction R02736 or R10907. No gene is listed for this step.
(2) D-Glucono-1,5-lactone 6-phosphate => 6-Phospho-D-gluconate. Reaction R02035. No gene is listed for this step.
(3) 6-Phospho-D-gluconate => D-Ribulose 5-phosphate. Reaction R01528 or R10221. No gene is listed for this step.
(4) D-Ribulose 5-phosphate <=> D-Xylulose 5-phosphate. Reaction R01529 (rpe), as in step 4 of module M00007.
(5) From the product of step 3: D-Ribulose 5-phosphate <=> D-Ribose 5-phosphate. Reaction R01056 (rpiA), as in step 5 of module M00007.
(6) D-Ribose 5-phosphate + D-Xylulose 5-phosphate <=> Sedoheptulose 7-phosphate + D-Glyceraldehyde 3-phosphate. Reaction R01641 (tkt), as in step 3 of module M00007.
(7) Sedoheptulose 7-phosphate + D-Glyceraldehyde 3-phosphate <=> D-Erythrose 4-phosphate + D-Fructose 6-phosphate. Reaction R08575 (tal), as in step 2 of module M00007.
(8) D-Erythrose 4-phosphate + D-Xylulose 5-phosphate <=> D-Fructose 6-phosphate + D-Glyceraldehyde 3-phosphate. Reaction R01067 (tkt), as in step 1 of module M00007.
(9) D-Fructose 6-phosphate <=> alpha-D-Glucose 6-phosphate. alpha-D-Glucose 6-phosphate <=> D-Fructose 6-phosphate (R13199, EC 5.3.1.9). Catalysed by glucose-6-phosphate isomerase: pgi (RO31_1537).
(10) alpha-D-Glucose 6-phosphate <=> beta-D-Glucose 6-phosphate (R02739, EC 5.3.1.9). Catalysed by glucose-6-phosphate isomerase: pgi.

Further reactions
D-Fructose 1,6-bisphosphate <=> D-Glyceraldehyde 3-phosphate. D-Fructose 1,6-bisphosphate <=> Glycerone phosphate + D-Glyceraldehyde 3-phosphate (R01068, EC 4.1.2.13). Catalysed by fructose-bisphosphate aldolase, class II: fba (RO31_1598).
D-Ribose 5-phosphate <=> 5-Phospho-alpha-D-ribose 1-diphosphate. ATP + D-Ribose 5-phosphate <=> AMP + 5-Phospho-alpha-D-ribose 1-diphosphate (R01049, EC 2.7.6.1). Catalysed by ribose-phosphate pyrophosphokinase: prs (RO31_0769).
D-Fructose 1,6-bisphosphate => D-Fructose 6-phosphate. D-Fructose 1,6-bisphosphate + H2O <=> D-Fructose 6-phosphate + Orthophosphate (R00762, EC 3.1.3.11). Catalysed by fructose-1,6-bisphosphatase II: glpX (RO31_1918).
alpha-D-Glucose 6-phosphate <=> beta-D-Fructose 6-phosphate (R02740, EC 5.3.1.9). Catalysed by glucose-6-phosphate isomerase: pgi.
alpha-D-Ribose 1-phosphate <=> D-Ribose 5-phosphate (R01057, EC 5.4.2.2, 5.4.2.7). Catalysed by phosphoglucomutase: pgm (RO31_0466); phosphopentomutase: deoB (RO31_0127).
2-Deoxy-D-ribose 1-phosphate <=> 2-Deoxy-D-ribose 5-phosphate (R02749, EC 5.4.2.7). Catalysed by phosphopentomutase: deoB.
2-Deoxy-D-ribose 5-phosphate <=> D-Glyceraldehyde 3-phosphate. 2-Deoxy-D-ribose 5-phosphate <=> D-Glyceraldehyde 3-phosphate + Acetaldehyde (R01066, EC 4.1.2.4). Catalysed by deoxyribose-phosphate aldolase: RO31_0129.

Modules complete in this genome
PRPP biosynthesis, ribose-5P => PRPP (M00005)
Pentose phosphate pathway, non-oxidative phase, fructose-6P => ribose-5P (M00007)
